One subsystem of 1261636.0 (lanl/friendlyNets), a genome-scale metabolic model of Anaerostipes sp. 494a: 3 reactions and 2 genes.
The model file names no subsystems; reactions are grouped by the subsystem or pathway that their identifiers have in BiGG, VMH, KEGG or MetaCyc, so a group may be only a fragment of its pathway.

1. adenosine 3',5'-bisphosphate,sulfite:oxidized-thioredoxin oxidoreductase (3'-phosphoadenosine-5'-phosphosulfate -forming), EC 1.8.4.8
   3-phosphoadenylylsulfate + trdrd => Adenosine 3-5-bisphosphate + H+ + Sulfite + trdox  (cytosol)
   Genes: WP_075760189.1 or WP_075760003.1

2. hydrogen-sulfide:NADP+ oxidoreductase, EC 1.8.1.2, 1.8.2.2
   3 NADPH + 3 H+ + Sulfite => 3 H2O + 3 NADP + H2S  (cytosol)

3. methanesulfonate,NADH:oxygen oxidoreductase, EC 1.14.13.111
   NADH + O2 + H+ + methanesulfonate => H2O + NAD + Formaldehyde + Sulfite  (cytosol)

Genes: WP_075760189.1, WP_075760003.1

Subsystem: Sulfur metabolism